Lactobacillus parabuchneri strain FAM23168 (Tjmoutinho/Lactobacillus): Reactions with no subsystem (part 2 of 2)
Organism: Lentilactobacillus parabuchneri
288 reactions and 217 genes.

reaction | equation | compartment | EC | gene rule | PMID
UTP:D-fructose-6-phosphate 1-phosphotransferase | UTP + D-fructose-6-phosphate ⇌ UDP + H+ + D-fructose-1,6-bisphosphate | cytosol | 2.7.1.11 | 152331_._22_._peg_._1502 or 152331_._22_._peg_._1906 | -
ADP:D-fructose-6-phosphate 1-phosphotransferase | ADP + D-fructose-6-phosphate ⇌ AMP + 2 H+ + D-fructose-1,6-bisphosphate | cytosol | 2.7.1.146 | 152331_._22_._peg_._823 or 152331_._22_._peg_._829 or 152331_._22_._peg_._99 | -
CTP:D-fructose-6-phosphate 1-phosphotransferase | CTP + D-fructose-6-phosphate ⇌ H+ + CDP + D-fructose-1,6-bisphosphate | cytosol | 2.7.1.11 | 152331_._22_._peg_._1502 or 152331_._22_._peg_._1906 | -
D-glucose-6-phosphate aldose-ketose-isomerase | D-glucose-6-phosphate ⇌ D-fructose-6-phosphate | cytosol | 5.3.1.9 | 152331_._22_._peg_._1040 | -
Maltodextrin glucosidase (maltoheptaose) | H2O + Maltoheptaose ⇌ D-Glucose + Maltohexaose | cytosol | - | 152331_._22_._peg_._1412 | -
beta-glucosidase (methyl-alpha-D-glucoside) | H2O + alpha-Methyl-D-glucoside ⇌ D-Glucose + Methanol | cytosol | 3.2.1.21 | 152331_._22_._peg_._949 | -
beta-glucosidase | H2O + beta-Methylglucoside ⇌ D-Glucose + Methanol | cytosol | 3.2.1.21 | 152331_._22_._peg_._949 | -
Gal-beta1->3GalNAc-beta1->4Gal-beta1->4Glc-beta1->1'Cer galactohydrolase | H2O + GA1 ⇌ Galactose + GA2 | cytosol | 3.2.1.23 | 152331_._22_._peg_._2414 | -
rxn06752 | H2O + GM2 ⇌ Neu5Ac + GA2 | cytosol | 3.2.1.18 | 152331_._22_._peg_._949 | -
rxn06394 | Neu5Ac + LacCer ⇌ H2O + GM3 | cytosol | 3.2.1.18 | 152331_._22_._peg_._949 | -
rxn03467 | H2O + GT1b ⇌ Neu5Ac + GD1b | cytosol | 3.2.1.18 | 152331_._22_._peg_._949 | -
rxn06760 | Neu5Ac + GM1 ⇌ H2O + GD1a | cytosol | 3.2.1.18 | 152331_._22_._peg_._949 | -
rxn03185 | CMP-N-acetylneuraminate + GD1a ⇌ CMP + H+ + GT1b | cytosol | 2.4.99.8 | 152331_._22_._peg_._2015 | -
rxn06759 | CMP-N-acetylneuraminate + GM1 ⇌ CMP + H+ + GD1b | cytosol | 2.4.99.8 | 152331_._22_._peg_._2015 | -
ATP:nucleoside-phosphate phosphotransferase | ATP + Nucleoside phosphate ⇌ ADP + NDP | cytosol | 2.7.4.4 | 152331_._22_._peg_._2020 | -
diacylglycerol kinase (n-C14:1) | ATP + 1,2-Diacyl-sn-glycerol ditetradec-7-enoyl ⇌ ADP + 1,2-ditetradec-7-enoyl-sn-glycerol 3-phosphate | cytosol | 2.7.1.107 | 152331_._22_._peg_._2143 | -
CDP-diacylglycerol synthetase (n-C14:1) | CTP + 1,2-ditetradec-7-enoyl-sn-glycerol 3-phosphate ⇌ PPi + H+ + CDP-1,2-ditetradec-7-enoylglycerol | cytosol | 2.7.7.41 | 152331_._22_._peg_._2182 | -
rxn02687 | NAD + (R)-Mandelate ⇌ NADH + H+ + Benzoylformate | cytosol | 1.1.1.379, 1.2.1.- | 152331_._22_._peg_._1250 | -
ATP:sedoheptulose 1-phosphotransferase | ATP + Volemulose ⇌ ADP + Sedoheptulose 1-phosphate | cytosol | 2.7.1.3 | 152331_._22_._peg_._1427 | -
reduced-riboflavin:NAD+ oxidoreductase | NADH + 2 H+ + Riboflavin ⇌ NAD + Reduced riboflavin | cytosol | 1.5.1.30, 1.5.1.41 | 152331_._22_._peg_._2012 | -
2-Acetolactate carboxy-lyase | H+ + ALCTT → CO2 + ACTN | cytosol | 4.1.1.5 | 152331_._22_._peg_._709 or 152331_._22_._peg_._869 | -
NAD kinase (dTTP) | NAD + TTP ⇌ NADP + H+ + dTDP | cytosol | 2.7.1.23 | 152331_._22_._peg_._150 | -
methionyl aminopeptidase | H2O + gly-pro-L → Glycine + L-Proline | cytosol | - | 152331_._22_._peg_._1209 | -
lactate oxidation | L-Lactate + Ubiquinone-8 → Pyruvate + Ubiquinol-8 | cytosol | 1.1.2.3 | 152331_._22_._peg_._1672 or 152331_._22_._peg_._595 or 152331_._22_._peg_._598 | -
2-Acetolactate pyruvate-lyase (carboxylating) | TPP + ALCTT ⇌ Pyruvate + 2-Hydroxyethyl-ThPP | cytosol | 2.2.1.6 | 152331_._22_._peg_._868 | -
Citramalyl-CoA hydro-lyase | Citramalyl-CoA ⇌ H2O + Itaconyl-CoA | cytosol | 4.2.1.56 | 152331_._22_._peg_._810 | -
isopentadecanoyl-Diacylglycerol kinase | ATP + 1,2-Diisopentadecanoyl-sn-glycerol ⇌ ADP + 1,2-diisopentadecanoyl-sn-glycerol 3-phosphate | cytosol | 2.7.1.107 | 152331_._22_._peg_._2143 | -
isopentadecanoyl-phosphatidate cytidylyltransferase | CTP + 1,2-diisopentadecanoyl-sn-glycerol 3-phosphate ⇌ PPi + H+ + CDP-1,2-diisopentadecanoylglycerol | cytosol | 2.7.7.41 | 152331_._22_._peg_._2182 | -
Biuret amidohydrolase | H2O + H+ + Biuret ⇌ CO2 + NH3 + Urea | cytosol | 3.5.1.84 | 152331_._22_._peg_._92 | -
D-ribose aldose-ketose-isomerase | D-Ribose ⇌ D-Ribulose | cytosol | 5.3.1.20 | 152331_._22_._peg_._1070 | -
diacylglycerol kinase (n-C18:1) | ATP + 1,2-Diacyl-sn-glycerol dioctadec-11-enoyl ⇌ ADP + 1,2-dioctadec-11-enoyl-sn-glycerol 3-phosphate | cytosol | 2.7.1.107 | 152331_._22_._peg_._2143 | -
CDP-diacylglycerol synthetase (n-C18:1) | CTP + 1,2-dioctadec-11-enoyl-sn-glycerol 3-phosphate ⇌ PPi + H+ + CDP-1,2-dioctadec-11-enoylglycerol | cytosol | 2.7.7.41 | 152331_._22_._peg_._2182 | -
diacylglycerol kinase (n-C16:0) | ATP + 1,2-Diacyl-sn-glycerol dihexadecanoyl ⇌ ADP + 1,2-dihexadecanoyl-sn-glycerol 3-phosphate | cytosol | 2.7.1.107 | 152331_._22_._peg_._2143 | -
CDP-diacylglycerol synthetase (n-C16:0) | CTP + 1,2-dihexadecanoyl-sn-glycerol 3-phosphate ⇌ PPi + H+ + CDP-1,2-dihexadecanoylglycerol | cytosol | 2.7.7.41 | 152331_._22_._peg_._2182 | -
14-methyl-trans-pentadec-2-enoyl-ACP:NAD+ oxidoreductase (A-specific) | NADH + H+ + 14-methyl-trans-pentadec-2-enoyl-ACP → NAD + 14-methyl-pentadecanoyl-ACP | cytosol | 1.3.1.0 | 152331_._22_._peg_._1579 | -
Undecaprenyl-diphospho-N-acetylmuramoyl-(N-acetylglucosamine)- | ATP + NH3 + Undecaprenyl-diphospho-N-acetylmuramoyl-(N-acetylglucosamine)-L-alanyl-D-glutamyl-L-lysyl-D-alanyl-D-alanine → ADP + Phosphate + H+ + Undecaprenyl-diphospho-N-acetylmuramoyl-(N-acetylglucosamine)-L-alanyl-D-glutaminyl-L-lysyl-D-alanyl-D-alanine | cytosol | 6.3.1.2 | 152331_._22_._peg_._1999 | -
10-methyl-trans-undec-2-enoyl-ACP:NAD+ oxidoreductase (A-specific) | NADH + H+ + 10-methyl-trans-undec-2-enoyl-ACP → NAD + 10-methyl-undecanoyl-ACP | cytosol | 1.3.1.0 | 152331_._22_._peg_._1579 | -
10-methyl-undecanoyl-ACP:malonyl-[acyl-carrier-protein] C-acyltransferase (decarboxylating) | Malonyl-acyl-carrierprotein- + 10-methyl-undecanoyl-ACP → CO2 + ACP + 12-methyl-3-oxo-tridecanoyl-ACP | cytosol | 2.3.1.0 | 152331_._22_._peg_._1569 and 152331_._22_._peg_._1573 | -
6-methyl-trans-hept-2-enoyl-ACP:NAD+ oxidoreductase (A-specific) | NADH + H+ + 6-methyl-trans-hept-2-enoyl-ACP → NAD + 6-methyl-heptanoyl-ACP | cytosol | 1.3.1.0 | 152331_._22_._peg_._1579 | -
6-methyl-heptanoyl-ACP:malonyl-[acyl-carrier-protein] C-acyltransferase (decarboxylating) | Malonyl-acyl-carrierprotein- + 6-methyl-heptanoyl-ACP → CO2 + ACP + 8-methyl-3-oxo-nonanoyl-ACP | cytosol | 2.3.1.0 | 152331_._22_._peg_._1569 and 152331_._22_._peg_._1573 | -
guanylate kinase (GMP:dATP) | H+ + dATP + GMP ⇌ GDP + dADP | cytosol | - | 152331_._22_._peg_._2020 | -
rxn03282 | NAD + 5beta-Cholestane-3alpha,7alpha,26-triol ⇌ NADH + H+ + 3alpha,7alpha-Dihydroxy-5beta-cholestan-26-al | cytosol | 1.1.1.1 | 152331_._22_._peg_._1447 or 152331_._22_._peg_._1843 or 152331_._22_._peg_._19 or 152331_._22_._peg_._1972 or 152331_._22_._peg_._2347 | -
Isomaltose 6-alpha-D-glucanohydrolase | H2O + Brachiose → 2 D-Glucose | cytosol | 3.2.1.10 | 152331_._22_._peg_._1412 | -
RNA transcription | → RNA transcription | cytosol | - | 152331_._22_._peg_._1506 and 152331_._22_._peg_._1507 and 152331_._22_._peg_._1537 and 152331_._22_._peg_._2037 and 152331_._22_._peg_._2137 and 152331_._22_._peg_._2177 and 152331_._22_._peg_._892 and 152331_._22_._peg_._893 and 152331_._22_._peg_._916 | -
N-Methylhexanamide amidohydrolase | H2O + N-Methylhexanamide ⇌ Methanamine + Hexanoate | cytosol | 3.5.1.39 | 152331_._22_._peg_._2245 | -
alpha-D-Hexose 1-phosphate 1,6-phosphomutase | alpha-D-Hexose 1-phosphate ⇌ alpha-D-Hexose 6-phosphate | cytosol | 5.4.2.2 | 152331_._22_._peg_._1908 | -
Acetyl-CoA:maltose O-acetyltransferase | Acetyl-CoA + Maltose → CoA + Acetyl-maltose | cytosol | 2.3.1.79 | 152331_._22_._peg_._1134 or 152331_._22_._peg_._2370 | -
aminopeptidase | H2O + Ala-Leu → L-Alanine + L-Leucine | cytosol | 3.4.13.18 | 152331_._22_._peg_._1209 | -
isotetradecanoyl-lipoteichoic acid synthesis (n=24), linked, unsubstituted | 24 CDPglycerol + Diglucosyl-1,2 diisotetradecanoylglycerol ⇌ 24 CMP + 24 H+ + Isotetradecanoyllipoteichoic acid (n=24), linked, unsubstituted | cytosol | 2.7.8.12 | 152331_._22_._peg_._2150 | -
isotetradecanoyl-lipoteichoic acid synthesis (n=24), unlinked, D-alanine substituted | 24 ATP + 24 D-Alanine + Isotetradecanoyllipoteichoic acid (n=24), linked, unsubstituted → 24 PPi + 24 AMP + 48 H+ + Isotetradecanoyllipoteichoic acid (n=24), linked, D-alanine substituted | cytosol | - | 152331_._22_._peg_._776 | -
Secondary_alcohol:NAD+ oxidoreductase | NAD + Secondary alcohol ⇌ NADH + H+ + Ketone | cytosol | 1.1.1.1 | 152331_._22_._peg_._1447 or 152331_._22_._peg_._1843 or 152331_._22_._peg_._19 or 152331_._22_._peg_._1972 or 152331_._22_._peg_._2347 | -
Protein biosynthesis | → Protein biosynthesis | cytosol | - | (152331_._22_._peg_._1773 or 152331_._22_._peg_._1989 or 152331_._22_._peg_._548) and (152331_._22_._peg_._2155 or 152331_._22_._peg_._790) and 152331_._22_._peg_._127 and 152331_._22_._peg_._1503 and 152331_._22_._peg_._1509 and 152331_._22_._peg_._1510 and 152331_._22_._peg_._1512 and 152331_._22_._peg_._1513 and 152331_._22_._peg_._1514 and 152331_._22_._peg_._1515 and 152331_._22_._peg_._1516 and 152331_._22_._peg_._1517 and 152331_._22_._peg_._1518 and 152331_._22_._peg_._1519 and 152331_._22_._peg_._1520 and 152331_._22_._peg_._1521 and 152331_._22_._peg_._1522 and 152331_._22_._peg_._1523 and 152331_._22_._peg_._1524 and 152331_._22_._peg_._1525 and 152331_._22_._peg_._1526 and 152331_._22_._peg_._1527 and 152331_._22_._peg_._1528 and 152331_._22_._peg_._1529 and 152331_._22_._peg_._1530 and 152331_._22_._peg_._1531 and 152331_._22_._peg_._1535 and 152331_._22_._peg_._1536 and 152331_._22_._peg_._1538 and 152331_._22_._peg_._1543 and 152331_._22_._peg_._1544 and 152331_._22_._peg_._1553 and 152331_._22_._peg_._1554 and 152331_._22_._peg_._1555 and 152331_._22_._peg_._1635 and 152331_._22_._peg_._1641 and 152331_._22_._peg_._166 and 152331_._22_._peg_._1660 and 152331_._22_._peg_._1679 and 152331_._22_._peg_._1684 and 152331_._22_._peg_._1767 and 152331_._22_._peg_._1768 and 152331_._22_._peg_._1778 and 152331_._22_._peg_._1779 and 152331_._22_._peg_._1896 and 152331_._22_._peg_._1933 and 152331_._22_._peg_._1958 and 152331_._22_._peg_._1960 and 152331_._22_._peg_._1961 and 152331_._22_._peg_._1981 and 152331_._22_._peg_._1982 and 152331_._22_._peg_._2006 and 152331_._22_._peg_._2008 and 152331_._22_._peg_._2024 and 152331_._22_._peg_._2031 and 152331_._22_._peg_._2042 and 152331_._22_._peg_._2046 and 152331_._22_._peg_._2086 and 152331_._22_._peg_._2139 and 152331_._22_._peg_._2140 and 152331_._22_._peg_._2147 and 152331_._22_._peg_._2154 and 152331_._22_._peg_._2188 and 152331_._22_._peg_._2231 and 152331_._22_._peg_._2260 and 152331_._22_._peg_._2266 and 152331_._22_._peg_._74 and 152331_._22_._peg_._75 and 152331_._22_._peg_._898 and 152331_._22_._peg_._903 and 152331_._22_._peg_._905 and 152331_._22_._peg_._915 and 152331_._22_._peg_._998 | -
isohexadecanoyl-Diacylglycerol kinase | ATP + 1,2-Diisohexadecanoyl-sn-glycerol ⇌ ADP + 1,2-diisohexadecanoyl-sn-glycerol 3-phosphate | cytosol | 2.7.1.107 | 152331_._22_._peg_._2143 | -
isohexadecanoyl-phosphatidate cytidylyltransferase | CTP + 1,2-diisohexadecanoyl-sn-glycerol 3-phosphate ⇌ PPi + H+ + CDP-1,2-diisohexadecanoylglycerol | cytosol | 2.7.7.41 | 152331_._22_._peg_._2182 | -
Maltodextrin glucosidase (dextrin) | 5 H2O + Dextrin → 6 D-Glucose | cytosol | - | 152331_._22_._peg_._1412 | -
UDPglucosamine 4-epimerase | UDP-glucosamine ⇌ UDP-galactosamine | cytosol | 5.1.3.16 | 152331_._22_._peg_._1783 | -
Arbutin 6-phosphate glucohydrolase | H2O + Arbutin-6P ⇌ D-glucose-6-phosphate + Quinol | cytosol | 3.2.1.86 | 152331_._22_._peg_._318 or 152331_._22_._peg_._319 | -
trehalose 6-phosphate:phosphate b-D-glucosyltransferase | Phosphate + Trehalose 6-phosphate ⇌ D-glucose-6-phosphate + beta-D-Glucose 1-phosphate | cytosol | 2.4.1.216 | 152331_._22_._peg_._1909 | -
6-phospho-beta-glucosidase | H2O + Salicin-6P → D-glucose-6-phosphate + Saligenin | cytosol | - | 152331_._22_._peg_._318 or 152331_._22_._peg_._319 | -
ATP:erythritol 4-phosphotransferase | ATP + Phycite ⇌ ADP + D-Erythritol 4-phosphate | cytosol | 2.7.1.27 | 152331_._22_._peg_._2096 or 152331_._22_._peg_._342 | -
3-Oxooctodecanoyl-ACP:malonyl-[acyl-carrier-protein] C-acyltransferase (decarboxylating) | hexadecanoyl-acp + Malonyl-acyl-carrierprotein- → CO2 + ACP + 3-Oxooctodecanoyl-ACP | cytosol | 2.3.1.0 | 152331_._22_._peg_._1569 and 152331_._22_._peg_._1573 | -
rxn04132 | H2O + 5-Hydroxyisourate → CO2 + H+ + (R)-Allantoin | cytosol | - | - | -
L-Lactate dehydrogenase (menaquinone) | L-Lactate + Menaquinone 8 → Pyruvate + Menaquinol 8 | cytosol | 1.1.2.3 | 152331_._22_._peg_._1672 or 152331_._22_._peg_._595 or 152331_._22_._peg_._598 | -
ATP:viomycin O-phosphotransferase | ATP + Viomycin ⇌ ADP + H+ + O-Phosphoviomycin | cytosol | 2.7.1.103 | 152331_._22_._peg_._2143 | -
anteisopentadecanoyl-Diacylglycerol kinase | ATP + 1,2-Dianteisopentadecanoyl-sn-glycerol ⇌ ADP + 1,2-dianteisopentadecanoyl-sn-glycerol 3-phosphate | cytosol | 2.7.1.107 | 152331_._22_._peg_._2143 | -
anteisopentadecanoyl-phosphatidate cytidylyltransferase | CTP + 1,2-dianteisopentadecanoyl-sn-glycerol 3-phosphate ⇌ PPi + H+ + CDP-1,2-dianteisopentadecanoylglycerol | cytosol | 2.7.7.41 | 152331_._22_._peg_._2182 | -
anteisopentadecanoyl-lipoteichoic acid synthesis (n=24), linked, unsubstituted | 24 CDPglycerol + Diglucosyl-1,2 dianteisopentadecanoylglycerol ⇌ 24 CMP + 24 H+ + Anteisopentadecanoyllipoteichoic acid (n=24), linked, unsubstituted | cytosol | 2.7.8.12 | 152331_._22_._peg_._2150 | -
anteisopentadecanoyl-lipoteichoic acid synthesis (n=24), unlinked, D-alanine substituted | 24 ATP + 24 D-Alanine + Anteisopentadecanoyllipoteichoic acid (n=24), linked, unsubstituted → 24 PPi + 24 AMP + 47 H+ + Anteisopentadecanoyllipoteichoic acid (n=24), linked, D-alanine substituted | cytosol | - | 152331_._22_._peg_._776 | -
ATP:protein-L-histidine N(pi)-phosphotransferase | ATP + Protein histidine ⇌ ADP + H+ + Protein N-pros-phosphohistidine | cytosol | 2.7.13.1 | 152331_._22_._peg_._1129 or 152331_._22_._peg_._2206 | -
rxn06750 | CMP-N-acetylneuraminate + GM2 ⇌ CMP + H+ + GD2 | cytosol | 2.4.99.8 | 152331_._22_._peg_._2015 | -
4-methyl-trans-pent-2-enoyl-ACP:NAD+ oxidoreductase (A-specific) | NADH + H+ + 4-methyl-trans-pent-2-enoyl-ACP → NAD + 4-methyl-pentanoyl-ACP | cytosol | 1.3.1.0 | 152331_._22_._peg_._1579 | -
4-methyl-pentanoyl-ACP:malonyl-[acyl-carrier-protein] C-acyltransferase (decarboxylating) | Malonyl-acyl-carrierprotein- + 4-methyl-pentanoyl-ACP → CO2 + ACP + 6-methyl-3-oxo-heptanoyl-ACP | cytosol | 2.3.1.0 | 152331_._22_._peg_._1569 and 152331_._22_._peg_._1573 | -
12-methyl-trans-tridec-2-enoyl-ACP:NAD+ oxidoreductase (A-specific) | NADH + H+ + 12-methyl-trans-tridec-2-enoyl-ACP → NAD + 12-methyl-tridecanoyl-ACP | cytosol | 1.3.1.0 | 152331_._22_._peg_._1579 | -
12-methyl-tridecanoyl-ACP:malonyl-[acyl-carrier-protein] C-acyltransferase (decarboxylating) | Malonyl-acyl-carrierprotein- + 12-methyl-tridecanoyl-ACP → CO2 + ACP + 14-methyl-3-oxo-pentadecanoyl-ACP | cytosol | 2.3.1.0 | 152331_._22_._peg_._1569 and 152331_._22_._peg_._1573 | -
[Protein]-L-serine epimerase | Protein serine ⇌ [Protein]-D-serine | cytosol | 5.1.1.16 | 152331_._22_._peg_._2222 | -
ADP:D-ribose-5-phosphate adenylyltransferase | ADP + ribose-5-phosphate ⇌ Phosphate + ADPribose | cytosol | 2.7.7.35 | 152331_._22_._peg_._1603 | -
isopentadecanoyl-lipoteichoic acid synthesis (n=24), linked, unsubstituted | 24 CDPglycerol + Diglucosyl-1,2 diisopentadecanoylglycerol ⇌ 24 CMP + 24 H+ + Isopentadecanoyllipoteichoic acid (n=24), linked, unsubstituted | cytosol | 2.7.8.12 | 152331_._22_._peg_._2150 | -
isopentadecanoyl-lipoteichoic acid synthesis (n=24), unlinked, D-alanine substituted | 24 ATP + 24 D-Alanine + Isopentadecanoyllipoteichoic acid (n=24), linked, unsubstituted → 24 PPi + 24 AMP + 48 H+ + Isopentadecanoyllipoteichoic acid (n=24), linked, D-alanine substituted | cytosol | - | 152331_._22_._peg_._776 | -
CMP-N-acetylneuraminate:alpha-N-acetylneuraminyl-2,3-beta-D-galactoside alpha-2,8-N-acetylneuraminyltransferase | CMP-N-acetylneuraminate + alpha-N-Acetylneuraminyl-2,3-beta-D-galactosyl-R ⇌ CMP + H+ + alpha-N-Acetylneuraminyl-2,8-alpha-N-acetylneuraminyl-2,3-beta-D- galactosyl-R | cytosol | 2.4.99.8 | 152331_._22_._peg_._2015 | -
Lysolecithin 2,3-acylmutase | 3-Lysolecithin ⇌ 2-Lysolecithin | cytosol | 5.4.1.1 | 152331_._22_._peg_._1869 | -
3-Hydroxy-2-methylpropanoate:NAD+ oxidoreductase | NAD + 3-Hydroxyisobutyrate ⇌ NADH + H+ + 3-Oxo-2-methylpropanoate | cytosol | 1.1.1.31 | 152331_._22_._peg_._1739 or 152331_._22_._peg_._879 or 152331_._22_._peg_._989 | -
Dihydrolipoamide:NAD+ oxidoreductase | NAD + Dihydrolipoamide ⇌ NADH + H+ + Lipoamide | cytosol | 1.8.1.4 | 152331_._22_._peg_._88 | -
diacylglycerol kinase (n-C12:0) | ATP + 1,2-Diacyl-sn-glycerol didodecanoyl ⇌ ADP + 1,2-didodecanoyl-sn-glycerol 3-phosphate | cytosol | 2.7.1.107 | 152331_._22_._peg_._2143 | -
CDP-diacylglycerol synthetase (n-C12:0) | CTP + 1,2-didodecanoyl-sn-glycerol 3-phosphate ⇌ PPi + H+ + CDP-1,2-didodecanoylglycerol | cytosol | 2.7.7.41 | 152331_._22_._peg_._2182 | -
6-phospho-beta-D-glucosyl-(1->4)-D-glucose 6-phosphoglucohydrolase | H2O + cellobiose 6-phoshate → D-Glucose + D-glucose-6-phosphate | cytosol | 3.2.1.86 | (152331_._22_._peg_._318 or 152331_._22_._peg_._319) or (152331_._22_._peg_._318 or 152331_._22_._peg_._319) | -
8-methyl-trans-non-2-enoyl-ACP:NAD+ oxidoreductase (A-specific) | NADH + H+ + 8-methyl-trans-non-2-enoyl-ACP → NAD + 8-methyl-nonanoyl-ACP | cytosol | 1.3.1.0 | 152331_._22_._peg_._1579 | -
8-methyl-nonanoyl-ACP:malonyl-[acyl-carrier-protein] C-acyltransferase (decarboxylating) | Malonyl-acyl-carrierprotein- + 8-methyl-nonanoyl-ACP → CO2 + ACP + 10-methyl-3-oxo-undecanoyl-ACP | cytosol | 2.3.1.0 | 152331_._22_._peg_._1569 and 152331_._22_._peg_._1573 | -
myristoyl-lipoteichoic acid synthesis (n=24), linked, unsubstituted | 24 CDPglycerol + Diglucosyl-1,2 dimyristoylglycerol ⇌ 24 CMP + 24 H+ + Myristoyllipoteichoic acid (n=24), linked, unsubstituted | cytosol | 2.7.8.12 | 152331_._22_._peg_._2150 | -
myristoyl-lipoteichoic acid synthesis (n=24), unlinked, D-alanine substituted | 24 ATP + 24 D-Alanine + Myristoyllipoteichoic acid (n=24), linked, unsubstituted → 24 PPi + 24 AMP + 50 H+ + Myristoyllipoteichoic acid (n=24), linked, D-alanine substituted | cytosol | - | 152331_._22_._peg_._776 | -
Undecaprenyl-diphospho-N-acetylmuramoyl-(N-acetylglucosamine)- | ATP + NH3 + Undecaprenyl-diphospho-N-acetylmuramoyl--N-acetylglucosamine-L-ala-D-glu-meso-2-6-diaminopimeloyl-D-ala-D-ala → ADP + Phosphate + H+ + Undecaprenyl-diphospho-N-acetylmuramoyl-(N-acetylglucosamine)-L-alanyl-D-glutaminyl-meso-2,6-diaminopimeloyl-D-alanyl-D-alanine | cytosol | 6.3.1.2 | 152331_._22_._peg_._1999 | -
CDP-glycerol:poly(glycerophosphate) glycerophosphotransferase | 45 CDPglycerol + N-Acetyl-beta-D-mannosaminyl-1,4-N-acetyl-D- glucosaminyldiphosphoundecaprenol ⇌ 45 CMP + 45 H+ + Prenol-45n teichoic acid | cytosol | 2.7.8.12 | 152331_._22_._peg_._2150 and 152331_._22_._peg_._2152 | -
D-alanine-poly(phosphoribitol) ligase | 45 ATP + 45 D-Alanine + Prenol-45n teichoic acid → 45 PPi + 45 AMP + 90 H+ + Prenol-45n teichoic acid-alanine substituted | cytosol | 6.1.1.13 | 152331_._22_._peg_._776 and 152331_._22_._peg_._778 and 152331_._22_._peg_._779 | -
Poly(glycerol-phosphate) alpha-glucosyltransferase | 45 UDP-glucose + Prenol-45n teichoic acid → 45 UDP + Prenol-45n teichoic acid-glucose substituted | cytosol | 2.4.1.52 | - | -
adenylate kinase (Inorganic triphosphate) | AMP + Triphosphate ⇌ ADP + PPi | cytosol | - | 152331_._22_._peg_._1533 | -
rxn04133 | H2O + 5-Hydroxyisourate → CO2 + H+ + Allantoin | cytosol | - | - | -
Allantoin amidohydrolase | H2O + Allantoin ⇌ Allantoate | cytosol | 3.5.2.5 | 152331_._22_._peg_._1161 | -
palmitoyl-lipoteichoic acid synthesis (n=24), linked, unsubstituted | 24 CDPglycerol + Diglucosyl-1,2 dipalmitoylglycerol ⇌ 24 CMP + 24 H+ + Palmitoyllipoteichoic acid (n=24), linked, unsubstituted | cytosol | 2.7.8.12 | 152331_._22_._peg_._2150 | -
palmitoyl-lipoteichoic acid synthesis (n=24), unlinked, D-alanine substituted | 24 ATP + 24 D-Alanine + Palmitoyllipoteichoic acid (n=24), linked, unsubstituted → 24 PPi + 24 AMP + 48 H+ + Palmitoyllipoteichoic acid (n=24), linked, D-alanine substituted | cytosol | - | 152331_._22_._peg_._776 | -
Acetamide amidohydrolase | H2O + Acetamide → NH3 + Acetate | cytosol | 3.5.1.4 | 152331_._22_._peg_._1075 | -
hydrogen peroxide reductase (thioredoxin) | H2O2 + trdrd → 2 H2O + trdox | cytosol | 1.11.1.- | Thioredoxin or Thioredoxin | -
ATP:D-arabinose 5-phosphotransferase | ATP + D-Arabinose ⇌ ADP + H+ + D-Arabinose5-phosphate | cytosol | 2.7.1.54 | 152331_._22_._peg_._809 | -
trans-Octodec-2-enoyl-ACP:NAD+ oxidoreductase (A-specific) | NADH + H+ + trans-Octodec-2-enoyl-ACP → NAD + Octodecanoyl-ACP | cytosol | 1.3.1.0 | 152331_._22_._peg_._1579 | -
isotetradecanoyl-Diacylglycerol kinase | ATP + 1,2-Diisotetradecanoyl-sn-glycerol ⇌ ADP + 1,2-diisotetradecanoyl-sn-glycerol 3-phosphate | cytosol | 2.7.1.107 | 152331_._22_._peg_._2143 | -
isotetradecanoyl-phosphatidate cytidylyltransferase | CTP + 1,2-diisotetradecanoyl-sn-glycerol 3-phosphate ⇌ PPi + H+ + CDP-1,2-diisotetradecanoylglycerol | cytosol | 2.7.7.41 | 152331_._22_._peg_._2182 | -
diacylglycerol kinase (n-C14:0) | ATP + 1,2-Diacyl-sn-glycerol ditetradecanoyl ⇌ ADP + 1,2-ditetradecanoyl-sn-glycerol 3-phosphate | cytosol | 2.7.1.107 | 152331_._22_._peg_._2143 | -
CDP-diacylglycerol synthetase (n-C14:0) | CTP + 1,2-ditetradecanoyl-sn-glycerol 3-phosphate ⇌ PPi + H+ + CDP-1,2-ditetradecanoylglycerol | cytosol | 2.7.7.41 | 152331_._22_._peg_._2182 | -
2-dehydropantoate formaldehyde-lyase (3-methyl-2-oxobutanoate-forming) | 2-Dehydropantoate ⇌ Formaldehyde + 3-Methyl-2-oxobutanoate | cytosol | 2.1.2.11, 4.1.2.12 | 152331_._22_._peg_._485 | -
formaldehyde:NAD+ oxidoreductase (mycothiol-formylating) | NAD + Formaldehyde + Mycothiol ⇌ NADH + H+ + S-Formylmycothiol | cytosol | 1.2.1.-, 1.2.1.66 | 152331_._22_._peg_._1250 | -
diacylglycerol kinase (n-C16:1) | ATP + 1,2-Diacyl-sn-glycerol dihexadec-9-enoyl ⇌ ADP + 1,2-dihexadec-9-enoyl-sn-glycerol 3-phosphate | cytosol | 2.7.1.107 | 152331_._22_._peg_._2143 | -
CDP-diacylglycerol synthetase (n-C16:1) | CTP + 1,2-dihexadec-9-enoyl-sn-glycerol 3-phosphate ⇌ PPi + H+ + CDP-1,2-dihexadec-9-enoylglycerol | cytosol | 2.7.7.41 | 152331_._22_._peg_._2182 | -
2-octaprenylphenol hydroxylase | O2 + 2 2-Octaprenylphenol → 2 2-Octaprenyl-6-hydroxyphenol | cytosol | - | - | -
trans-hexaprenyltranstransferase | Isopentenyldiphosphate + all-trans-Hexaprenyl diphosphate → PPi + H+ + all-trans-Heptaprenyl diphosphate | cytosol | 2.5.1.-, 2.5.1.30 | - | -
rxn12008 | Isopentenyldiphosphate + all-trans-Heptaprenyl diphosphate → PPi + H+ + Farnesylfarnesylgeraniol | cytosol | 2.5.1.- | - | -
Lysophospholipase L1 (2-acylglycerophosphoglycerol, n-C18:0) (periplasm) | H+ + ocdca + Glycerophosphoglycerol → H2O + 1-Acyl-sn-glycero-3-phosphoglycerol octadecanoyl | cytosol | 3.1.1.5 | - | -
Phospholipase A2 (phosphatidylglycerol, n-C18:0) (periplasm) | H+ + ocdca + 1-Acyl-sn-glycero-3-phosphoglycerol octadecanoyl → H2O + Phosphatidylglycerol dioctadecanoyl | cytosol | 3.1.1.4 | - | -
stearoyl-cardiolipin synthase | 2 Phosphatidylglycerol dioctadecanoyl → Glycerol + Stearoylcardiolipin (B. subtilis) | cytosol | - | - | -
anteisoheptadecanoyl-UDP-glucosyltransferase (monoglucosyl) | UDP-glucose + 1,2-Dianteisoheptadecanoyl-sn-glycerol → UDP + Monoglucosyl-1,2 dianteisoheptadecanoylglycerol | cytosol | - | - | -
anteisoheptadecanoyl-UDP-glucosyltransferase (diglucosyl) | UDP-glucose + Monoglucosyl-1,2 dianteisoheptadecanoylglycerol → UDP + Diglucosyl-1,2 dianteisoheptadecanoylglycerol | cytosol | - | - | -
anteisoheptadecanoyl-lipoteichoic acid synthesis (n=24), linked, unsubstituted | 24 CDPglycerol + Diglucosyl-1,2 dianteisoheptadecanoylglycerol ⇌ 24 CMP + 24 H+ + Anteisoheptadecanoyllipoteichoic acid (n=24), linked, unsubstituted | cytosol | 2.7.8.12 | 152331_._22_._peg_._2150 | -
anteisoheptadecanoyl-lipoteichoic acid synthesis (n=24), unlinked, D-alanine substituted | 24 ATP + 24 D-Alanine + Anteisoheptadecanoyllipoteichoic acid (n=24), linked, unsubstituted → 24 PPi + 24 AMP + 48 H+ + Anteisoheptadecanoyllipoteichoic acid (n=24), linked, D-alanine substituted | cytosol | - | 152331_._22_._peg_._776 | -
anteisoheptadecanoyl-lipoteichoic acid synthesis (n=24), linked, N-acetylglucosamine substituted | 24 UDP-N-acetylglucosamine + Anteisoheptadecanoyllipoteichoic acid (n=24), linked, unsubstituted → 24 UDP + Anteisoheptadecanoyllipoteichoic acid (n=24), linked, N-acetyl-D-glucosamine | cytosol | 2.7.8.- | - | -
anteisoheptadecanoyl-lipoteichoic acid synthesis (n=24), linked, glucose substituted | 24 UDP-glucose + Anteisoheptadecanoyllipoteichoic acid (n=24), linked, unsubstituted → 24 UDP + Anteisoheptadecanoyllipoteichoic acid (n=24), linked, glucose substituted | cytosol | 2.4.1.52 | - | -
Lysophospholipase L2 (2-acylglycerophosphoethanolamine, n-C18:0) | H+ + Glycerophosphoethanolamine + ocdca → H2O + 2-Acyl-sn-glycero-3-phosphoethanolamine (n-C18:0) | cytosol | 3.1.1.5 | - | -
Phospholipase A1 (phosphatidylethanolamine, n-C18:0) (periplasm) | H+ + ocdca + 2-Acyl-sn-glycero-3-phosphoethanolamine (n-C18:0) → H2O + phosphatidylethanolamine dioctadecanoyl | cytosol | 3.1.1.32 | - | -
TECA4S | H2O + 30 UDP-glucose + 30 UDP-N-acetyl-D-galactosamine → 30 UDP + 30 H+ + 30 UMP + tcam | cytosol | - | - | -
2-octaprenyl-6-methoxyphenol hydroxylase | O2 + 2-Octaprenyl-6-methoxyphenol → H2O + 2-Octaprenyl-6-methoxy-1,4-benzoquinone | cytosol | - | - | -
Adenosine 3',5'-bisphosphate 3'-phosphohydrolase | H2O + Adenosine 3-5-bisphosphate → Phosphate + AMP | cytosol | 3.1.3.7 | - | -
stearoyl-UDP-glucosyltransferase (monoglucosyl) | UDP-glucose + 1,2-Diacyl-sn-glycerol dioctadecanoyl → UDP + Monoglucosyl-1,2 distearoylglycerol | cytosol | - | - | -
stearoyl-UDP-glucosyltransferase (diglucosyl) | UDP-glucose + Monoglucosyl-1,2 distearoylglycerol → UDP + Diglucosyl-1,2 distearoylglycerol | cytosol | - | - | -
stearoyl-lipoteichoic acid synthesis (n=24), linked, unsubstituted | 24 CDPglycerol + Diglucosyl-1,2 distearoylglycerol ⇌ 24 CMP + 24 H+ + Stearoyllipoteichoic acid (n=24), linked, unsubstituted | cytosol | 2.7.8.12 | 152331_._22_._peg_._2150 | -
stearoyl-lipoteichoic acid synthesis (n=24), unlinked, D-alanine substituted | 24 ATP + 24 D-Alanine + Stearoyllipoteichoic acid (n=24), linked, unsubstituted → 24 PPi + 24 AMP + 48 H+ + Stearoyllipoteichoic acid (n=24), linked, D-alanine substituted | cytosol | - | 152331_._22_._peg_._776 | -
stearoyl-lipoteichoic acid synthesis (n=24), linked, N-acetylglucosamine substituted | 24 UDP-N-acetylglucosamine + Stearoyllipoteichoic acid (n=24), linked, unsubstituted → 24 UDP + Stearoyllipoteichoic acid (n=24), linked, N-acetyl-D-glucosamine | cytosol | 2.7.8.- | - | -
stearoyl-lipoteichoic acid synthesis (n=24), linked, glucose substituted | 24 UDP-glucose + Stearoyllipoteichoic acid (n=24), linked, unsubstituted → 24 UDP + Stearoyllipoteichoic acid (n=24), linked, glucose substituted | cytosol | 2.4.1.52 | - | -
isoheptadecanoyl-UDP-glucosyltransferase (monoglucosyl) | UDP-glucose + 1,2-Diisoheptadecanoyl-sn-glycerol → UDP + Monoglucosyl-1,2 diisoheptadecanoylglycerol | cytosol | - | - | -
isoheptadecanoyl-UDP-glucosyltransferase (diglucosyl) | UDP-glucose + Monoglucosyl-1,2 diisoheptadecanoylglycerol → UDP + Diglucosyl-1,2 diisoheptadecanoylglycerol | cytosol | - | - | -
isoheptadecanoyl-lipoteichoic acid synthesis (n=24), linked, unsubstituted | 24 CDPglycerol + Diglucosyl-1,2 diisoheptadecanoylglycerol ⇌ 24 CMP + 24 H+ + Isoheptadecanoyllipoteichoic acid (n=24), linked, unsubstituted | cytosol | 2.7.8.12 | 152331_._22_._peg_._2150 | -
isoheptadecanoyl-lipoteichoic acid synthesis (n=24), unlinked, D-alanine substituted | 24 ATP + 24 D-Alanine + Isoheptadecanoyllipoteichoic acid (n=24), linked, unsubstituted → 24 PPi + 24 AMP + 48 H+ + Isoheptadecanoyllipoteichoic acid (n=24), linked, D-alanine substituted | cytosol | - | 152331_._22_._peg_._776 | -
isoheptadecanoyl-lipoteichoic acid synthesis (n=24), linked, N-acetylglucosamine substituted | 24 UDP-N-acetylglucosamine + Isoheptadecanoyllipoteichoic acid (n=24), linked, unsubstituted → 24 UDP + Isoheptadecanoyllipoteichoic acid (n=24), linked, N-acetyl-D-glucosamine | cytosol | 2.7.8.- | - | -
isoheptadecanoyl-lipoteichoic acid synthesis (n=24), linked, glucose substituted | 24 UDP-glucose + Isoheptadecanoyllipoteichoic acid (n=24), linked, unsubstituted → 24 UDP + Isoheptadecanoyllipoteichoic acid (n=24), linked, glucose substituted | cytosol | 2.4.1.52 | - | -
Methyltransferase | S-Adenosyl-L-methionine + Tetrahydropteroyltri-L-glutamate → S-Adenosyl-homocysteine + H+ + 5-Methyltetrahydropteroyltri-L-glutamate | cytosol | 2.1.1.- | 152331_._22_._peg_._532 | -
S-Adenosyl-L-methionine:unsaturated-phospholipid methyltransferase (methenylating) | S-Adenosyl-L-methionine + Phospholipid olefinic fatty acid ⇌ S-Adenosyl-homocysteine + H+ + Phospholipid methylene fatty acid | cytosol | 2.1.1.16 | 152331_._22_._peg_._592 | -
S-adenosylmethione:2-demthylmenaquinone methyltransferase (menaquinone 7) | S-Adenosyl-homocysteine + H+ + Menaquinone 7 → S-Adenosyl-L-methionine + 2dmmq7 | cytosol | - | - | -
1,4-dihydroxy-2-naphthoate octaprenyltransferase | NADH + CO2 + PPi + H+ + 2dmmq7 → NAD + 1-4-Dihydroxy-2-naphthoate + all-trans-Heptaprenyl diphosphate | cytosol | - | - | -
biotin-carboxyl-carrier-protein:carbon-dioxide ligase (ADP-forming) | ATP + H2CO3 + Holo-[carboxylase] ⇌ ADP + Phosphate + H+ + Carboxybiotin-carboxyl-carrier protein | cytosol | 6.3.4.14 | 152331_._22_._peg_._1574 and 152331_._22_._peg_._1576 | -
Acetyl-CoA:carbon-dioxide ligase (ADP-forming) | Acetyl-CoA + Carboxybiotin-carboxyl-carrier protein → Malonyl-CoA + Holo-[carboxylase] | cytosol | 6.4.1.2 | 152331_._22_._peg_._1577 and 152331_._22_._peg_._1578 | -